TCA cycle VIII (Chlamydia) in an organism or community that the file does not name
Subsystem of GCA_900637515.1 (dienerlab/2026_strain_course), a genome-scale metabolic model of an organism or community that the file does not name. It holds 16 reactions and 5 genes.

1. L-Aspartate:2-oxoglutarate aminotransferase (rxn00260_c0), EC 2.6.1.1, 2.6.1.57, 2.6.1.27
   2-Oxoglutarate + L-Aspartate <=> L-Glutamate + Oxaloacetate  (cytosol)
   Genes: LR134375_1_124
   KEGG R00355; MetaNetX MNXR96079

2. L-Phenylalanine:2-oxoglutarate aminotransferase (rxn00493_c0), EC 2.6.1.1, 2.6.1.57, 2.6.1.27
   2-Oxoglutarate + L-Phenylalanine <=> L-Glutamate + Phenylpyruvate  (cytosol)
   Genes: LR134375_1_124
   MetaNetX MNXR102631

3. L-Tyrosine:2-oxoglutarate aminotransferase (rxn00527_c0), EC 2.6.1.1, 2.6.1.57, 2.6.1.27
   2-Oxoglutarate + L-Tyrosine <=> L-Glutamate + p-hydroxyphenylpyruvate  (cytosol)
   Genes: LR134375_1_124
   KEGG R00734; MetaNetX MNXR105000

4. L-Cysteine:2-oxoglutarate aminotransferase (rxn00647_c0), EC 2.6.1.1, 2.6.1.57, 2.6.1.27
   2-Oxoglutarate + L-Cysteine <=> L-Glutamate + Mercaptopyruvate  (cytosol)
   Genes: LR134375_1_124
   KEGG R00895, R00896; MetaNetX MNXR96990

5. L-Cysteate:2-oxoglutarate aminotransferase (rxn01757_c0), EC 2.6.1.1, 2.6.1.57, 2.6.1.27
   2-Oxoglutarate + L-Cysteate <=> L-Glutamate + 3-Sulfopyruvate  (cytosol)
   Genes: LR134375_1_124
   KEGG R02433; MetaNetX MNXR95161

6. 3-Sulfino-L-alanine:2-oxoglutarate aminotransferase (rxn01906_c0), EC 2.6.1.1, 2.6.1.57, 2.6.1.27
   2-Oxoglutarate + 3-Sulfinoalanine <=> L-Glutamate + 3-Sulfinopyruvate  (cytosol)
   Genes: LR134375_1_124
   KEGG R02619; MetaNetX MNXR107620

7. L-erythro-4-Hydroxyglutamate:2-oxoglutarate aminotransferase (rxn15507_c0), EC 2.6.1.1, 2.6.1.57, 2.6.1.27
   2-Oxoglutarate + (2S,4R)-2-amino-4-hydroxypentanedioate <=> L-Glutamate + (2R)-2-hydroxy-4-oxopentanedioate  (cytosol)
   Genes: LR134375_1_124

8. (S)-malate hydro-lyase (fumarate-forming) (rxn00799_c0), EC 4.2.1.2
   L-Malate <=> H2O + Fumarate  (cytosol)
   Genes: LR134375_1_1553 or LR134375_1_1745
   KEGG R01082; MetaNetX MNXR99705

9. fumarate reductase (rxn08527_c0), EC 1.3.5.1
   Fumarate + Menaquinol 8 => Succinate + Menaquinone 8  (cytosol)
   Genes: LR134375_1_1789

10. fumarate reductase complex (i.e. FRD, involved in anaerobic respiration, repressed in aerobic respiration) (rxn09272_c0), EC 1.3.5.1
   Succinate + Ubiquinone-8 => Fumarate + Ubiquinol-8  (cytosol)
   Genes: LR134375_1_1789

11. fumarate reductase (rxn08528_c0), EC 1.3.5.1
   Fumarate + 2-Demethylmenaquinol 8 => Succinate + 2-Demethylmenaquinone 8  (cytosol)
   Genes: LR134375_1_1789

12. Succinic dehydrogenase (rxn09417_c0), EC 1.3.5.1
   Succinate + Ubiquinone-6 => Fumarate + Ubiquinol-6  (cytosol)
   Genes: LR134375_1_1789

13. fumarate reductase (rxn10619_c0), EC 1.3.5.1
   Fumarate + Menaquinol6 => Succinate + Menaquinone6  (cytosol)
   Genes: LR134375_1_1789

14. succinate dehydrogenase (menaquinol 7:0 proton) (rxn13706_c0), EC 1.3.5.1
   Fumarate [cytosol] + mql7 [extracellular space] <=> Succinate [cytosol] + Menaquinone 7 [extracellular space]
   Genes: LR134375_1_1789

15. succinate dehydrogenase (methylmenaquinol 7: 0proton) (rxn13707_c0), EC 1.3.5.1
   Fumarate [cytosol] + methymenaquinol 7 [extracellular space] => Succinate [cytosol] + methylmenaquinone 7 [extracellular space]
   Genes: LR134375_1_1789

16. 2-Oxoglutarate dehydrogenase complex (rxn08094_c0), EC 1.8.1.4
   NAD + 2-Oxoglutarate + CoA => CO2 + NADH + Succinyl-CoA  (cytosol)
   Genes: LR134375_1_428
   KEGG R08549; MetaNetX MNXR95655